One subsystem of Gut microbiome atlas model msp_0581, a genome-scale metabolic model of Firmicutes bacterium CAG:212 / [Clostridium] sp. 2789STDY5834871 (metagenomic species pangenome msp_0581): 164 reactions.
The model file names no subsystems; reactions are grouped by the subsystem or pathway that their identifiers have in BiGG, VMH, KEGG or MetaCyc, so a group may be only a fragment of its pathway.

reaction | equation | compartment | EC | gene rule | PMID
t_Cl | Cl- [boundary] ⇌ Cl- [cytosol] | several | - | - | -
t_Sulfate | Sulfate [boundary] ⇌ Sulfate [cytosol] | several | - | - | -
t_Cu2+ | Cu2+ [boundary] ⇌ Cu2+ [cytosol] | several | - | - | -
t_Mg | Mg [boundary] ⇌ Mg [cytosol] | several | - | - | -
t_Ca2+ | Ca2+ [boundary] ⇌ Ca2+ [cytosol] | several | - | - | -
t_NH3 | NH3 [boundary] ⇌ NH3 [cytosol] | several | - | - | -
t_H2O | H2O [boundary] ⇌ H2O [cytosol] | several | - | - | -
t_Biomass | Biomass [boundary] ⇌ Biomass [cytosol] | several | - | - | -
t_Butyrate | Butyrate [boundary] ⇌ Butyrate [cytosol] | several | - | - | -
t_D-Lactate | D-Lactate [boundary] ⇌ D-Lactate [cytosol] | several | - | - | -
t_Ethanol | Ethanol [boundary] ⇌ Ethanol [cytosol] | several | - | - | -
t_Formate | Formate [boundary] ⇌ Formate [cytosol] | several | - | - | -
t_H2 | H2 [boundary] ⇌ H2 [cytosol] | several | - | - | -
t_L-Lactate | L-Lactate [boundary] ⇌ L-Lactate [cytosol] | several | - | - | -
t_Nitrite | Nitrite [boundary] ⇌ Nitrite [cytosol] | several | - | - | -
t_Phosphate | Phosphate [boundary] ⇌ Phosphate [cytosol] | several | - | - | -
t_Propionate | Propionate [boundary] ⇌ Propionate [cytosol] | several | - | - | -
t_O2 | O2 [boundary] ⇌ O2 [cytosol] | several | - | - | -
t_D-Glucose | D-Glucose [boundary] ⇌ D-Glucose [cytosol] | several | - | - | -
t_CO2 | CO2 [boundary] ⇌ CO2 [cytosol] | several | - | - | -
t_Acetate | Acetate [boundary] ⇌ Acetate [cytosol] | several | - | - | -
t_Succinate | Succinate [boundary] ⇌ Succinate [cytosol] | several | - | - | -
t_(S,S)-2,3-Butanediol | (S,S)-2,3-Butanediol [boundary] ⇌ (S,S)-2,3-Butanediol [cytosol] | several | - | - | -
t_H2S | H2S [boundary] ⇌ H2S [cytosol] | several | - | - | -
t_Fe2 | Fe2+ [boundary] ⇌ Fe2+ [cytosol] | several | - | - | -
t_fe3 | fe3 [boundary] ⇌ fe3 [cytosol] | several | - | - | -
t_Acetaldehyde | Acetaldehyde [boundary] ⇌ Acetaldehyde [cytosol] | several | - | - | -
t_Adenosine | Adenosine [boundary] ⇌ Adenosine [cytosol] | several | - | - | -
t_AMP | AMP [boundary] ⇌ AMP [cytosol] | several | - | - | -
t_Amylotriose | Amylotriose [boundary] ⇌ Amylotriose [cytosol] | several | - | - | -
t_BIOT | BIOT [boundary] ⇌ BIOT [cytosol] | several | - | - | -
t_Choline | Choline [boundary] ⇌ Choline [cytosol] | several | - | - | -
t_Cytidine | Cytidine [boundary] ⇌ Cytidine [cytosol] | several | - | - | -
t_Cytosine | Cytosine [boundary] ⇌ Cytosine [cytosol] | several | - | - | -
t_DAlanine | D-Alanine [boundary] ⇌ D-Alanine [cytosol] | several | - | - | -
t_Deoxyadenosine | Deoxyadenosine [boundary] ⇌ Deoxyadenosine [cytosol] | several | - | - | -
t_Deoxycytidine | Deoxycytidine [boundary] ⇌ Deoxycytidine [cytosol] | several | - | - | -
t_Deoxyguanosine | Deoxyguanosine [boundary] ⇌ Deoxyguanosine [cytosol] | several | - | - | -
t_Deoxyinosine | Deoxyinosine [boundary] ⇌ Deoxyinosine [cytosol] | several | - | - | -
t_Deoxyuridine | Deoxyuridine [boundary] ⇌ Deoxyuridine [cytosol] | several | - | - | -
t_DRibose | D-Ribose [boundary] ⇌ D-Ribose [cytosol] | several | - | - | -
t_DSerine | D-Serine [boundary] ⇌ D-Serine [cytosol] | several | - | - | -
t_Glycerol | Glycerol [boundary] ⇌ Glycerol [cytosol] | several | - | - | -
t_GSH | GSH [boundary] ⇌ GSH [cytosol] | several | - | - | -
t_Guanine | Guanine [boundary] ⇌ Guanine [cytosol] | several | - | - | -
t_H2S2O3 | H2S2O3 [boundary] ⇌ H2S2O3 [cytosol] | several | - | - | -
t_Heme | Heme [boundary] ⇌ Heme [cytosol] | several | - | - | -
t_Homocysteine | Homocysteine [boundary] ⇌ Homocysteine [cytosol] | several | - | - | -
t_HYXN | HYXN [boundary] ⇌ HYXN [cytosol] | several | - | - | -
t_Inosine | Inosine [boundary] ⇌ Inosine [cytosol] | several | - | - | -
t_LACT | LACT [boundary] ⇌ LACT [cytosol] | several | - | - | -
t_LAlanine | L-Alanine [boundary] ⇌ L-Alanine [cytosol] | several | - | - | -
t_LArabinose | L-Arabinose [boundary] ⇌ L-Arabinose [cytosol] | several | - | - | -
t_LArginine | L-Arginine [boundary] ⇌ L-Arginine [cytosol] | several | - | - | -
t_LAsparagine | L-Asparagine [boundary] ⇌ L-Asparagine [cytosol] | several | - | - | -
t_LAspartate | L-Aspartate [boundary] ⇌ L-Aspartate [cytosol] | several | - | - | -
t_LCysteine | L-Cysteine [boundary] ⇌ L-Cysteine [cytosol] | several | - | - | -
t_LGlutamate | L-Glutamate [boundary] ⇌ L-Glutamate [cytosol] | several | - | - | -
t_LGlutamine | L-Glutamine [boundary] ⇌ L-Glutamine [cytosol] | several | - | - | -
t_LHistidine | L-Histidine [boundary] ⇌ L-Histidine [cytosol] | several | - | - | -
t_LInositol | L-Inositol [boundary] ⇌ L-Inositol [cytosol] | several | - | - | -
t_LIsoleucine | L-Isoleucine [boundary] ⇌ L-Isoleucine [cytosol] | several | - | - | -
t_LLeucine | L-Leucine [boundary] ⇌ L-Leucine [cytosol] | several | - | - | -
t_LLysine | L-Lysine [boundary] ⇌ L-Lysine [cytosol] | several | - | - | -
t_LMethionine | L-Methionine [boundary] ⇌ L-Methionine [cytosol] | several | - | - | -
t_LPhenylalanine | L-Phenylalanine [boundary] ⇌ L-Phenylalanine [cytosol] | several | - | - | -
t_LThreonine | L-Threonine [boundary] ⇌ L-Threonine [cytosol] | several | - | - | -
t_LTryptophan | L-Tryptophan [boundary] ⇌ L-Tryptophan [cytosol] | several | - | - | -
t_LTyrosine | L-Tyrosine [boundary] ⇌ L-Tyrosine [cytosol] | several | - | - | -
t_LValine | L-Valine [boundary] ⇌ L-Valine [cytosol] | several | - | - | -
t_Maltose | Maltose [boundary] ⇌ Maltose [cytosol] | several | - | - | -
t_Niacin | Niacin [boundary] ⇌ Niacin [cytosol] | several | - | - | -
t_Ornithine | Ornithine [boundary] ⇌ Ornithine [cytosol] | several | - | - | -
t_PPi | PPi [boundary] ⇌ PPi [cytosol] | several | - | - | -
t_Pyridoxol | Pyridoxol [boundary] ⇌ Pyridoxol [cytosol] | several | - | - | -
t_XAN | XAN [boundary] ⇌ XAN [cytosol] | several | - | - | -
t_1,3Propanediol | 1,3-Propanediol [boundary] ⇌ 1,3-Propanediol [cytosol] | several | - | - | -
t_5Deoxyadenosine | 5'-Deoxyadenosine [boundary] ⇌ 5'-Deoxyadenosine [cytosol] | several | - | - | -
t_Acetoacetate | Acetoacetate [boundary] ⇌ Acetoacetate [cytosol] | several | - | - | -
t_Calomide | Calomide [boundary] ⇌ Calomide [cytosol] | several | - | - | -
t_Cbl | Cbl [boundary] ⇌ Cbl [cytosol] | several | - | - | -
t_Citrate | Citrate [boundary] ⇌ Citrate [cytosol] | several | - | - | -
t_CysGly | Cys-Gly [boundary] ⇌ Cys-Gly [cytosol] | several | - | - | -
t_Glycine | Glycine [boundary] ⇌ Glycine [cytosol] | several | - | - | -
t_Glycolaldehyde | Glycolaldehyde [boundary] ⇌ Glycolaldehyde [cytosol] | several | - | - | -
t_LProline | L-Proline [boundary] ⇌ L-Proline [cytosol] | several | - | - | -
t_Maltohexaose | Maltohexaose [boundary] ⇌ Maltohexaose [cytosol] | several | - | - | -
t_Methanol | Methanol [boundary] ⇌ Methanol [cytosol] | several | - | - | -
t_NAcetylDglucosamine | N-Acetyl-D-glucosamine [boundary] ⇌ N-Acetyl-D-glucosamine [cytosol] | several | - | - | -
t_PM | PM [boundary] ⇌ PM [cytosol] | several | - | - | -
t_Putrescine | Putrescine [boundary] ⇌ Putrescine [cytosol] | several | - | - | -
t_Pyridoxal | Pyridoxal [boundary] ⇌ Pyridoxal [cytosol] | several | - | - | -
t_Riboflavin | Riboflavin [boundary] ⇌ Riboflavin [cytosol] | several | - | - | -
t_Salicin | Salicin [boundary] ⇌ Salicin [cytosol] | several | - | - | -
t_Sorbitol | Sorbitol [boundary] ⇌ Sorbitol [cytosol] | several | - | - | -
t_Spermidine | Spermidine [boundary] ⇌ Spermidine [cytosol] | several | - | - | -
t_Sucrose | Sucrose [boundary] ⇌ Sucrose [cytosol] | several | - | - | -
t_Taurine | Taurine [boundary] ⇌ Taurine [cytosol] | several | - | - | -
t_Thiamin | Thiamin [boundary] ⇌ Thiamin [cytosol] | several | - | - | -
t_Thymidine | Thymidine [boundary] ⇌ Thymidine [cytosol] | several | - | - | -
t_TRHL | TRHL [boundary] ⇌ TRHL [cytosol] | several | - | - | -
t_Uracil | Uracil [boundary] ⇌ Uracil [cytosol] | several | - | - | -
t_Uridine | Uridine [boundary] ⇌ Uridine [cytosol] | several | - | - | -
t_Ursin | Ursin [boundary] ⇌ Ursin [cytosol] | several | - | - | -
t_Mn2+ | Mn2+ [boundary] ⇌ Mn2+ [cytosol] | several | - | - | -
t_Formaldehyde | Formaldehyde [boundary] ⇌ Formaldehyde [cytosol] | several | - | - | -
t_Fumarate | Fumarate [boundary] ⇌ Fumarate [cytosol] | several | - | - | -
t_Oxidized glutathione | Oxidized glutathione [boundary] ⇌ Oxidized glutathione [cytosol] | several | - | - | -
t_Adenine | Adenine [boundary] ⇌ Adenine [cytosol] | several | - | - | -
t_Nicotinamide | Nicotinamide [boundary] ⇌ Nicotinamide [cytosol] | several | - | - | -
t_4-Hydroxybenzoate | 4-Hydroxybenzoate [boundary] ⇌ 4-Hydroxybenzoate [cytosol] | several | - | - | -
t_Co2+ | Co2+ [boundary] ⇌ Co2+ [cytosol] | several | - | - | -
t_D-Arabinose | D-Arabinose [boundary] ⇌ D-Arabinose [cytosol] | several | - | - | -
t_D-Glutamate | D-Glutamate [boundary] ⇌ D-Glutamate [cytosol] | several | - | - | -
t_Chorismate | Chorismate [boundary] ⇌ Chorismate [cytosol] | several | - | - | -
t_Folate | Folate [boundary] ⇌ Folate [cytosol] | several | - | - | -
t_Siroheme | Siroheme [boundary] ⇌ Siroheme [cytosol] | several | - | - | -
t_Menaquinone 7 | Menaquinone 7 [boundary] ⇌ Menaquinone 7 [cytosol] | several | - | - | -
NADH dehydrogenase (menaquinone-7 & 4 protons) | NADH [cytosol] + 5 H+ [cytosol] + Menaquinone 7 [cytosol] → NAD [cytosol] + mql7 [cytosol] + 4 H+ [extracellularC] | several | 1.6.5.3 | - | -
NADH dehydrogenase (Menaquinone 7 & 2 protons) | NADH [cytosol] + 3 H+ [cytosol] + Menaquinone 7 [cytosol] → NAD [cytosol] + mql7 [cytosol] + 2 H+ [extracellularC] | several | - | - | -
t_2-Demethylmenaquinone 8 | 2-Demethylmenaquinone 8 [boundary] ⇌ 2-Demethylmenaquinone 8 [cytosol] | several | - | - | -
NADH dehydrogenase (demethylmenaquinone-8 & 3 protons) (periplasm) | NADH [cytosol] + 2-Demethylmenaquinone 8 [cytosol] + H+ [extracellularC] → NAD [cytosol] + 2-Demethylmenaquinol 8 [cytosol] | several | 1.6.5.3 | - | -
NADH dehydrogenase (demethylmenaquinone-8 & 2.8 protons) | NADH [cytosol] + 3.8 H+ [cytosol] + 2-Demethylmenaquinone 8 [cytosol] → NAD [cytosol] + 2-Demethylmenaquinol 8 [cytosol] + 2.8 H+ [extracellularC] | several | 1.6.5.3 | - | -
t_Menaquinone 8 | Menaquinone 8 [boundary] ⇌ Menaquinone 8 [cytosol] | several | - | - | -
NADH dehydrogenase (menaquinone-8 & 3 protons) (periplasm) | NADH [cytosol] + 4 H+ [cytosol] + Menaquinone 8 [cytosol] → NAD [cytosol] + Menaquinol 8 [cytosol] + 3 H+ [extracellularC] | several | 1.6.5.3 | - | -
NADH dehydrogenase (menaquinone-8 & 2 protons) | NADH [cytosol] + 3 H+ [cytosol] + Menaquinone 8 [cytosol] → NAD [cytosol] + Menaquinol 8 [cytosol] + 2 H+ [extracellularC] | several | 1.6.5.3 | - | -
t_Ubiquinone-8 | Ubiquinone-8 [boundary] ⇌ Ubiquinone-8 [cytosol] | several | - | - | -
t_2-Oxobutyrate | 2-Oxobutyrate [boundary] ⇌ 2-Oxobutyrate [cytosol] | several | - | - | -
t_3MOP | 3MOP [boundary] ⇌ 3MOP [cytosol] | several | - | - | -
t_ABEE | ABEE [boundary] ⇌ ABEE [cytosol] | several | - | - | -
t_Neu5Ac | Neu5Ac [boundary] ⇌ Neu5Ac [cytosol] | several | - | - | -
t_Glycerol-3-phosphate | Glycerol-3-phosphate [boundary] ⇌ Glycerol-3-phosphate [cytosol] | several | - | - | -
t_H+ | H+ [boundary] ⇌ H+ [cytosol] | several | - | - | -
t_indol | indol [boundary] ⇌ indol [cytosol] | several | - | - | -
t_Nicotinamide ribonucleotide | Nicotinamide ribonucleotide [boundary] ⇌ Nicotinamide ribonucleotide [cytosol] | several | - | - | -
t_PAN | PAN [boundary] ⇌ PAN [cytosol] | several | - | - | -
t_Pyridoxal phosphate | Pyridoxal phosphate [boundary] ⇌ Pyridoxal phosphate [cytosol] | several | - | - | -
t_Zn2+ | Zn2+ [boundary] ⇌ Zn2+ [cytosol] | several | - | - | -
t_1,2-Diacyl-sn-glycerol dioctadecanoyl | 1,2-Diacyl-sn-glycerol dioctadecanoyl [boundary] ⇌ 1,2-Diacyl-sn-glycerol dioctadecanoyl [cytosol] | several | - | - | -
t_meso-2,6-Diaminopimelate | meso-2,6-Diaminopimelate [boundary] ⇌ meso-2,6-Diaminopimelate [cytosol] | several | - | - | -
t_L-Serine | L-Serine [boundary] ⇌ L-Serine [cytosol] | several | - | - | -
t_D-Fructose | D-Fructose [boundary] ⇌ D-Fructose [cytosol] | several | - | - | -
t_D-Mannose | D-Mannose [boundary] ⇌ D-Mannose [cytosol] | several | - | - | -
t_D-Mannitol | D-Mannitol [boundary] ⇌ D-Mannitol [cytosol] | several | - | - | -
t_L-Rhamnose | L-Rhamnose [boundary] ⇌ L-Rhamnose [cytosol] | several | - | - | -
t_beta D-Galactose | beta D-Galactose [boundary] ⇌ beta D-Galactose [cytosol] | several | - | - | -
t_L-Fucose | L-Fucose [boundary] ⇌ L-Fucose [cytosol] | several | - | - | -
t_Arabinan | Arabinan [boundary] ⇌ Arabinan [cytosol] | several | - | - | -
t_Starch | Starch [boundary] ⇌ Starch [cytosol] | several | - | - | -
t_octanoate | octanoate [boundary] ⇌ octanoate [cytosol] | several | - | - | -
t_Melibiose | Melibiose [boundary] ⇌ Melibiose [cytosol] | several | - | - | -
t_Linolenate | Linolenate [boundary] ⇌ Linolenate [cytosol] | several | - | - | -
t_Amylose | Amylose [boundary] ⇌ Amylose [cytosol] | several | - | - | -
t_Linoleate | Linoleate [boundary] ⇌ Linoleate [cytosol] | several | - | - | -
t_Raffinose_Melitose | Melitose [boundary] ⇌ Melitose [cytosol] | several | - | - | -
t_Isovaleric_acid | Isovaleric acid [boundary] ⇌ Isovaleric acid [cytosol] | several | - | - | -
t_H2O2 | H2O2 [boundary] ⇌ H2O2 [cytosol] | several | - | - | -
t_Nitric_oxide | NO [boundary] ⇌ NO [cytosol] | several | - | - | -
NADH dehydrogenase (ubiquinone-8 & 3 protons) (periplasm) | NADH [cytosol] + 4 H+ [cytosol] + Ubiquinone-8 [cytosol] → NAD [cytosol] + Ubiquinol-8 [cytosol] + 3 H+ [extracellularC] | several | 1.6.5.3 | - | -
NADH:ubiquinone oxidoreductase | QH2 [cytosol] → Q [cytosol] + 2 H+ [extracellularC] | several | 1.6.5.3, 1.6.99.3 | - | -
NADH dehydrogenase (ubiquinone-8 & 4 protons) | NADH [cytosol] + 5 H+ [cytosol] + Ubiquinone-8 [cytosol] → NAD [cytosol] + Ubiquinol-8 [cytosol] + 4 H+ [extracellularC] | several | 1.6.5.3 | - | -
NADH dehydrogenase (methylmenaquinone-7 & 4 protons) | NADH [cytosol] + 5 H+ [cytosol] + methylmenaquinone 7 [cytosol] → NAD [cytosol] + methymenaquinol 7 [cytosol] + 4 H+ [extracellularC] | several | 1.6.5.3 | - | -
NADH dehydrogenase (ubiquinone-8 & 3.5 protons) | NADH [cytosol] + 4.5 H+ [cytosol] + Ubiquinone-8 [cytosol] → NAD [cytosol] + Ubiquinol-8 [cytosol] + 3.5 H+ [extracellularC] | several | 1.6.5.3 | - | -
t_Sulfite | Sulfite [boundary] ⇌ Sulfite [cytosol] | several | - | - | -

Subsystem: Transport